glycolysis IV (plant cytosol) in an organism or community that the file does not name
Subsystem of filtered-Reactions.tbl (DriesClose/Validation-PaRMMoSaHN), a genome-scale metabolic model of an organism or community that the file does not name. It holds 36 reactions and 12 genes.

- 2-Phospho-D-glycerate <=> H2O + Phosphoenolpyruvate in the cytosol. 2-phospho-D-glycerate hydro-lyase (phosphoenolpyruvate-forming) (EC 4.2.1.11), encoded by NOEMGP_00515. KEGG R00658; MetaNetX MNXR97932.
- H+ + ADP + Phosphoenolpyruvate => Pyruvate + ATP in the cytosol. ATP:pyruvate 2-O-phosphotransferase (EC 2.7.1.40), encoded by NOEMGP_21165. KEGG R00200; MetaNetX MNXR103371.
- H+ + Phosphoenolpyruvate + GDP => Pyruvate + GTP in the cytosol. GTP:pyruvate 2-O-phosphotransferase (EC 2.7.1.40), encoded by NOEMGP_21165. KEGG R00430; MetaNetX MNXR100460.
- H+ + Phosphoenolpyruvate + CDP => Pyruvate + CTP in the cytosol. CTP:pyruvate 2-O-phosphotransferase (EC 2.7.1.40), encoded by NOEMGP_21165. KEGG R00572; MetaNetX MNXR103373.
- CTP + D-fructose-6-phosphate => H+ + CDP + D-fructose-1,6-bisphosphate in the cytosol. CTP:D-fructose-6-phosphate 1-phosphotransferase (EC 2.7.1.11), encoded by NOEMGP_12630 or NOEMGP_18635. KEGG R00767; MetaNetX MNXR106674.
- D-fructose-1,6-bisphosphate <=> Glycerone-phosphate + Glyceraldehyde3-phosphate in the cytosol. D-fructose-1,6-bisphosphate D-glyceraldehyde-3-phosphate-lyase (glycerone-phosphate-forming) (EC 4.1.2.13, 4.1.2.7), encoded by NOEMGP_08645. KEGG R01068; MetaNetX MNXR99459.
- Glyceraldehyde3-phosphate <=> Glycerone-phosphate in the cytosol. D-glyceraldehyde-3-phosphate aldose-ketose-isomerase (EC 5.3.1.1), encoded by NOEMGP_21560. KEGG R01015; MetaNetX MNXR104918.
- Sedoheptulose 1,7-bisphosphate <=> Glycerone-phosphate + D-Erythrose4-phosphate in the cytosol. Sedoheptulose 1,7-bisphosphate D-glyceraldehyde-3-phosphate-lyase (EC 4.1.2.13, 4.1.2.7), encoded by NOEMGP_08645. KEGG R01829; MetaNetX MNXR99461.
- D-fructose-1-phosphate <=> Glycerone-phosphate + D-Glyceraldehyde in the cytosol. D-Fructose 1-phosphate D-glyceraldehyde-3-phosphate-lyase (EC 4.1.2.13, 4.1.2.7), encoded by NOEMGP_08645. KEGG R02568; MetaNetX MNXR99460.
- 1,6-di-O-phosphonato-beta-D-fructofuranose <=> Glycerone-phosphate + Glyceraldehyde3-phosphate in the cytosol. beta-D-fructose-1,6-bisphosphate D-glyceraldehyde-3-phosphate-lyase (glycerone-phosphate-forming) (EC 4.1.2.13, 4.1.2.7), encoded by NOEMGP_08645.
- Phosphate + NAD + Glyceraldehyde3-phosphate <=> H+ + NADH + 1,3-Bisphospho-D-glycerate in the cytosol. D-Glyceraldehyde-3-phosphate:NAD+ oxidoreductase(phosphorylating) (EC 1.2.1.12), encoded by NOEMGP_21550. KEGG R01061; MetaNetX MNXR100040.
- ATP + 3-Phosphoglycerate <=> ADP + 1,3-Bisphospho-D-glycerate in the cytosol. ATP:3-phospho-D-glycerate 1-phosphotransferase (EC 2.7.2.3), encoded by NOEMGP_21555. KEGG R01512; MetaNetX MNXR102538.
- CTP + Sedoheptulose7-phosphate => H+ + CDP + Sedoheptulose 1,7-bisphosphate in the cytosol. CTP:Sedoheptulose 7-phosphate 1-phosphotransferase (EC 2.7.1.11), encoded by NOEMGP_12630 or NOEMGP_18635.
- CTP + D-Tagatose 6-phosphate => H+ + CDP + D-Tagatose 1,6-biphosphate in the cytosol. CTP:D-Tagatose 6-phosphate 1-phosphotransferase (EC 2.7.1.11), encoded by NOEMGP_12630 or NOEMGP_18635. KEGG R03237; MetaNetX MNXR108039.
- CTP + 6-O-phosphonato-beta-D-fructofuranose => H+ + CDP + 1,6-di-O-phosphonato-beta-D-fructofuranose in the cytosol. CTP:D-fructose-6-phosphate 1-phosphotransferase (EC 2.7.1.11), encoded by NOEMGP_12630 or NOEMGP_18635.
- H+ + UDP + Phosphoenolpyruvate => Pyruvate + UTP in the cytosol. UTP:pyruvate 2-O-phosphotransferase (EC 2.7.1.40), encoded by NOEMGP_21165. KEGG R00659; MetaNetX MNXR103372.
- UTP + D-fructose-6-phosphate => H+ + UDP + D-fructose-1,6-bisphosphate in the cytosol. UTP:D-fructose-6-phosphate 1-phosphotransferase (EC 2.7.1.11), encoded by NOEMGP_12630 or NOEMGP_18635. KEGG R00769; MetaNetX MNXR106676.
- UTP + Sedoheptulose7-phosphate => H+ + UDP + Sedoheptulose 1,7-bisphosphate in the cytosol. UTP:Sedoheptulose 7-phosphate 1-phosphotransferase (EC 2.7.1.11), encoded by NOEMGP_12630 or NOEMGP_18635.
- UTP + D-Tagatose 6-phosphate => H+ + UDP + D-Tagatose 1,6-biphosphate in the cytosol. UTP:D-Tagatose 6-phosphate 1-phosphotransferase (EC 2.7.1.11), encoded by NOEMGP_12630 or NOEMGP_18635. KEGG R03238; MetaNetX MNXR108040.
- UTP + 6-O-phosphonato-beta-D-fructofuranose => H+ + UDP + 1,6-di-O-phosphonato-beta-D-fructofuranose in the cytosol. UTP:D-fructose-6-phosphate 1-phosphotransferase (EC 2.7.1.11), encoded by NOEMGP_12630 or NOEMGP_18635.
- H+ + Phosphoenolpyruvate + IDP => Pyruvate + ITP in the cytosol. ITP:pyruvate 2-O-phosphotransferase (EC 2.7.1.40), encoded by NOEMGP_21165. KEGG R00724; MetaNetX MNXR103374.
- ITP + D-fructose-6-phosphate => H+ + IDP + D-fructose-1,6-bisphosphate in the cytosol. ITP:D-fructose-6-phosphate 1-phosphotransferase (EC 2.7.1.11), encoded by NOEMGP_12630 or NOEMGP_18635. KEGG R00770; MetaNetX MNXR106677.
- ITP + Sedoheptulose7-phosphate => H+ + IDP + Sedoheptulose 1,7-bisphosphate in the cytosol. ITP:Sedoheptulose 7-phosphate 1-phosphotransferase (EC 2.7.1.11), encoded by NOEMGP_12630 or NOEMGP_18635.
- ITP + D-Tagatose 6-phosphate => H+ + IDP + D-Tagatose 1,6-biphosphate in the cytosol. ITP:D-Tagatose 6-phosphate 1-phosphotransferase (EC 2.7.1.11), encoded by NOEMGP_12630 or NOEMGP_18635. KEGG R03239; MetaNetX MNXR108041.
- ITP + 6-O-phosphonato-beta-D-fructofuranose => H+ + IDP + 1,6-di-O-phosphonato-beta-D-fructofuranose in the cytosol. ITP:D-fructose-6-phosphate 1-phosphotransferase (EC 2.7.1.11), encoded by NOEMGP_12630 or NOEMGP_18635.
- H+ + Phosphoenolpyruvate + dADP => Pyruvate + dATP in the cytosol. dATP:pyruvate 2-O-phosphotransferase (EC 2.7.1.40), encoded by NOEMGP_21165. KEGG R01138; MetaNetX MNXR97145.
- H+ + Phosphoenolpyruvate + dGDP => Pyruvate + dGTP in the cytosol. dGTP:pyruvate 2-O-phosphotransferase (EC 2.7.1.40), encoded by NOEMGP_21165. KEGG R01858; MetaNetX MNXR95613.
- H+ + Phosphoenolpyruvate + NDP => Pyruvate + NTP in the cytosol. NTP:pyruvate O2-phosphotransferase (EC 2.7.1.40), encoded by NOEMGP_21165. KEGG R02320; MetaNetX MNXR107441.
- ATP + D-fructose-6-phosphate => H+ + ADP + D-fructose-1,6-bisphosphate in the cytosol. ATP:D-fructose-6-phosphate 1-phosphotransferase (EC 2.7.1.11), encoded by NOEMGP_12630 or NOEMGP_18635. KEGG R00756; MetaNetX MNXR106666.
- PPi + D-fructose-6-phosphate => H+ + Phosphate + D-fructose-1,6-bisphosphate in the cytosol. diphosphate:D-fructose-6-phosphate 1-phosphotransferase (EC 2.7.1.90), encoded by NOEMGP_05550 or NOEMGP_15370. KEGG R00764; MetaNetX MNXR106672.
- 2-Phospho-D-glycerate <=> 3-Phosphoglycerate in the cytosol. 2-Phospho-D-glycerate 2,3-phosphomutase (EC 5.4.2.12), encoded by NOEMGP_21575. KEGG R01518; MetaNetX MNXR102547.
- ATP + Sedoheptulose7-phosphate => H+ + ADP + Sedoheptulose 1,7-bisphosphate in the cytosol. ATP:Sedoheptulose 7-phosphate 1-phosphotransferase (EC 2.7.1.11), encoded by NOEMGP_12630 or NOEMGP_18635. KEGG R01843; MetaNetX MNXR102510.
- ATP + D-Tagatose 6-phosphate => H+ + ADP + D-Tagatose 1,6-biphosphate in the cytosol. ATP:D-tagatose-6-phosphate 1-phosphotransferase (EC 2.7.1.11), encoded by NOEMGP_07300 or NOEMGP_12630 or NOEMGP_18635. KEGG R03236; MetaNetX MNXR102509.
- 3-Phospho-D-erythronate <=> H2O + Phosphoenol-4-deoxy-3-tetrulosonate in the cytosol. 3-Phospho-D-erythronate hydro-lyase (EC 4.2.1.11), encoded by NOEMGP_00515. KEGG R04206; MetaNetX MNXR108733.
- PPi + 6-O-phosphonato-beta-D-fructofuranose => H+ + Phosphate + 1,6-di-O-phosphonato-beta-D-fructofuranose in the cytosol. diphosphate:beta-D-fructose-6-phosphate 1-phosphotransferase (EC 2.7.1.90), encoded by NOEMGP_05550 or NOEMGP_15370.
- ATP + 6-O-phosphonato-beta-D-fructofuranose => H+ + ADP + 1,6-di-O-phosphonato-beta-D-fructofuranose in the cytosol. ATP:D-fructose-6-phosphate 1-phosphotransferase (EC 2.7.1.11), encoded by NOEMGP_12630 or NOEMGP_18635.